AGORA2 Eubacterium siraeum DSM 15702: Glutamate metabolism
Organism: Eubacterium siraeum DSM 15702
5 reactions and 5 genes.

1. glutamate racemase (GLUR), EC 5.1.1.3
   D-Glutamate <-> L-glutamate  (cytosol)

2. Glutamine Synthetase (GLNS), EC 6.3.1.2
   ATP + L-glutamate + Ammonium -> ADP + L-glutamine + proton + hydrogenphosphate  (cytosol)
   Genes: 428128.7.1422_19.peg

3. L-Glutamate:NADP+ oxidoreductase (transaminating) (GLUOX), EC 1.4.1.13
   2 L-glutamate + Nicotinamide adenine dinucleotide phosphate <-> 2-Oxoglutarate + L-glutamine + proton + Nicotinamide adenine dinucleotide phosphate - reduced  (cytosol)
   Genes: 428128.7.peg.1124 and 428128.7.peg.162

4. glutamate synthase (NADH2) (GLUSx), EC 1.4.1.13
   2-Oxoglutarate + L-glutamine + proton + Nicotinamide adenine dinucleotide - reduced -> 2 L-glutamate + Nicotinamide adenine dinucleotide  (cytosol)
   Genes: 428128.7.1124_2.peg or 428128.7.162_1.peg

5. glutamate synthase (NADPH) (GLUSy), EC 1.4.1.13
   2-Oxoglutarate + L-glutamine + proton + Nicotinamide adenine dinucleotide phosphate - reduced -> 2 L-glutamate + Nicotinamide adenine dinucleotide phosphate  (cytosol)
   Genes: 428128.7.peg.1124 and 428128.7.peg.162